One subsystem of AGORA2 Streptococcus pneumoniae SPN034156, a genome-scale metabolic model of Streptococcus pneumoniae SPN034156, version 2.01: 92 reactions and 3 genes.

1. 10-methyl-undecanoyl-ACPmalonyl-[acyl-carrier-protein] C-acyltransferase (decarboxylating), EC 2.3.1.41
   10-methyl-undecanoyl-ACP + H+ + Malonyl-[acyl-carrier protein] → 12-methyl-3-oxo-tridecanoyl-ACP + acyl carrier protein + CO2  (cytosol)
   Genes: SPN034156_RS08110 and SPN034156_RS08135
   MetaNetX MNXR47572

2. 12-methyl-3-oxo-tridecanoyl-ACPNADP+ oxidoreductase, EC 1.1.1.100
   12-methyl-3-oxo-tridecanoyl-ACP + H+ + NADPH ⇌ 12-methyl-3-hydroxy-tridecanoyl-ACP + NADP+  (cytosol)
   Genes: SPN034156_RS08130
   MetaNetX MNXR27700

3. 12-methyl-tridecanoyl-ACPmalonyl-[acyl-carrier-protein] C-acyltransferase (decarboxylating), EC 2.3.1.41
   12-methyl-tridecanoyl-ACP + H+ + Malonyl-[acyl-carrier protein] → 14-methyl-3-oxo-pentadecanoyl-ACP + acyl carrier protein + CO2  (cytosol)
   Genes: SPN034156_RS08135 and SPN034156_RS08110
   MetaNetX MNXR47573

4. 14-methyl-3-oxo-pentadecanoyl-ACPNADP+ oxidoreductase, EC 1.1.1.100
   14-methyl-3-oxo-pentadecanoyl-ACP + H+ + NADPH ⇌ 14-methyl-3-hydroxy-pentadecanoyl-ACP + NADP+  (cytosol)
   Genes: SPN034156_RS08130
   MetaNetX MNXR27704

5. 2-methylpropionyl-ACPmalonyl-[acyl-carrier-protein] C-acyltransferase (decarboxylating), EC 2.3.1.41
   2-methylpropionyl-ACP,isobutyryl-ACP + H+ + Malonyl-[acyl-carrier protein] → 4-methyl-3-oxo-pentanoyl-ACP + acyl carrier protein + CO2  (cytosol)
   Genes: SPN034156_RS08110 and SPN034156_RS08135
   MetaNetX MNXR47568

6. 4-methyl-3-oxo-pentanoyl-ACPNADP+ oxidoreductase, EC 1.1.1.100
   4-methyl-3-oxo-pentanoyl-ACP + H+ + NADPH ⇌ 4-methyl-3-hydroxy-pentanoyl-ACP + NADP+  (cytosol)
   Genes: SPN034156_RS08130
   MetaNetX MNXR27684

7. 3-methylbutanoyl-ACPmalonyl-[acyl-carrier-protein] C-acyltransferase (decarboxylating), EC 2.3.1.41
   3-methylbutanoyl-ACP,isovaleryl-ACP + H+ + Malonyl-[acyl-carrier protein] → 5-methyl-3-oxo-hexanoyl-ACP + acyl carrier protein + CO2  (cytosol)
   Genes: SPN034156_RS08135 and SPN034156_RS08110
   MetaNetX MNXR47561

8. 5-methyl-3-oxo-hexanoyl-ACPNADP+ oxidoreductase, EC 1.1.1.100
   5-methyl-3-oxo-hexanoyl-ACP + H+ + NADPH ⇌ 5-methyl-3-hydroxy-hexanoyl-ACP + NADP+  (cytosol)
   Genes: SPN034156_RS08130
   MetaNetX MNXR27659

9. 5-methyl-3-hydroxy-hexanoyl-ACP hydro-lyase, EC 4.2.1.59
   5-methyl-3-hydroxy-hexanoyl-ACP → 5-methyl-trans-hex-2-enoyl-ACP + H2O  (cytosol)
   MetaNetX MNXR27660

10. 5mthex2eACP[c][e]:nad[c]P+ oxidoreductase (A-specific), EC 1.3.1.10
   5-methyl-trans-hex-2-enoyl-ACP + H+ + NADPH → 5-methyl-hexanoyl-ACP + NADP+  (cytosol)
   MetaNetX MNXR27661

11. 5-methyl-hexanoyl-ACPmalonyl-[acyl-carrier-protein] C-acyltransferase (decarboxylating), EC 2.3.1.41
   5-methyl-hexanoyl-ACP + H+ + Malonyl-[acyl-carrier protein] → 7-methyl-3-oxo-octanoyl-ACP + acyl carrier protein + CO2  (cytosol)
   Genes: SPN034156_RS08110 and SPN034156_RS08135
   MetaNetX MNXR47562

12. 7-methyl-3-oxo-octanoyl-ACPNADP+ oxidoreductase, EC 1.1.1.100
   7-methyl-3-oxo-octanoyl-ACP + H+ + NADPH ⇌ 7-methyl-3-hydroxy-octanoyl-ACP + NADP+  (cytosol)
   Genes: SPN034156_RS08130
   MetaNetX MNXR27663

13. 7-methyl-3-hydroxy-octanoyl-ACP hydro-lyase, EC 4.2.1.59
   7-methyl-3-hydroxy-octanoyl-ACP → 7-methyl-trans-oct-2-enoyl-ACP + H2O  (cytosol)
   MetaNetX MNXR27664

14. 7mtoct2eACP[c][e]:nad[c]P+ oxidoreductase (A-specific), EC 1.3.1.10
   7-methyl-trans-oct-2-enoyl-ACP + H+ + NADPH → 7-methyl-octanoyl-ACP + NADP+  (cytosol)
   MetaNetX MNXR27665

15. 7-methyl-octanoyl-ACPmalonyl-[acyl-carrier-protein] C-acyltransferase (decarboxylating), EC 2.3.1.41
   7-methyl-octanoyl-ACP + H+ + Malonyl-[acyl-carrier protein] → 9-methyl-3-oxo-decanoyl-ACP + acyl carrier protein + CO2  (cytosol)
   Genes: SPN034156_RS08135 and SPN034156_RS08110
   MetaNetX MNXR47563

16. 9-methyl-3-oxo-decanoyl-ACPNADP+ oxidoreductase, EC 1.1.1.100
   9-methyl-3-oxo-decanoyl-ACP + H+ + NADPH ⇌ 9-methyl-3-hydroxy-decanoyl-ACP + NADP+  (cytosol)
   Genes: SPN034156_RS08130
   MetaNetX MNXR27667

17. 9-methyl-3-hydroxy-decanoyl-ACP hydro-lyase, EC 4.2.1.59
   9-methyl-3-hydroxy-decanoyl-ACP → 9-methyl-trans-dec-2-enoyl-ACP + H2O  (cytosol)
   MetaNetX MNXR27668

18. 9-methyl-trans-dec-2-enoyl-ACPNAD+ oxidoreductase (A-specific), EC 1.3.1.9
   9-methyl-trans-dec-2-enoyl-ACP + H+ + NADH → 9-methyl-decanoyl-ACP + NAD+  (cytosol)
   MetaNetX MNXR27715

19. 9-methyl-decanoyl-ACPmalonyl-[acyl-carrier-protein] C-acyltransferase (decarboxylating), EC 2.3.1.41
   9-methyl-decanoyl-ACP + H+ + Malonyl-[acyl-carrier protein] → 11-methyl-3-oxo-dodecanoyl-ACP + acyl carrier protein + CO2  (cytosol)
   Genes: SPN034156_RS08135 and SPN034156_RS08110
   MetaNetX MNXR47564

20. 11-methyl-3-oxo-dodecanoyl-ACPNADP+ oxidoreductase, EC 1.1.1.100
   11-methyl-3-oxo-dodecanoyl-ACP + H+ + NADPH ⇌ 11-methyl-3-hydroxy-dodecanoyl-ACP + NADP+  (cytosol)
   Genes: SPN034156_RS08130
   MetaNetX MNXR27671

21. 11-methyl-3-hydroxy-dodecanoyl-ACP hydro-lyase, EC 4.2.1.59
   11-methyl-3-hydroxy-dodecanoyl-ACP → 11-methyl-trans-dodec-2-enoyl-ACP + H2O  (cytosol)
   MetaNetX MNXR27672

22. 11-methyl-trans-dodec-2-enoyl-ACPNAD+ oxidoreductase (A-specific), EC 1.3.1.9
   11-methyl-trans-dodec-2-enoyl-ACP + H+ + NADH → 11-methyl-dodecanoyl-ACP + NAD+  (cytosol)
   MetaNetX MNXR27716

23. 11-methyl-dodecanoyl-ACPmalonyl-[acyl-carrier-protein] C-acyltransferase (decarboxylating), EC 2.3.1.41
   11-methyl-dodecanoyl-ACP + H+ + Malonyl-[acyl-carrier protein] → 13-methyl-3-oxo-tetra-decanoyl-ACP + acyl carrier protein + CO2  (cytosol)
   Genes: SPN034156_RS08135 and SPN034156_RS08110
   MetaNetX MNXR47565

24. 13-methyl-3-oxo-tetra-decanoyl-ACPNADP+ oxidoreductase, EC 1.1.1.100
   13-methyl-3-oxo-tetra-decanoyl-ACP + H+ + NADPH ⇌ 13-methyl-3-hydroxy-tetra-decanoyl-ACP + NADP+  (cytosol)
   Genes: SPN034156_RS08130
   MetaNetX MNXR27675

25. 13-methyl-3-hydroxy-tetra-decanoyl-ACP hydro-lyase, EC 4.2.1.59
   13-methyl-3-hydroxy-tetra-decanoyl-ACP → 13-methyl-trans-tetra-dec-2-enoyl-ACP + H2O  (cytosol)
   MetaNetX MNXR27676

26. 13-methyl-trans-tetra-dec-2-enoyl-ACPNAD+ oxidoreductase (A-specific), EC 1.3.1.9
   13-methyl-trans-tetra-dec-2-enoyl-ACP + H+ + NADH → 13-methyl-tetra-decanoyl-ACP + NAD+  (cytosol)
   MetaNetX MNXR27717

27. 13-methyl-tetra-decanoyl-ACPmalonyl-[acyl-carrier-protein] C-acyltransferase (decarboxylating), EC 2.3.1.41
   13-methyl-tetra-decanoyl-ACP + H+ + Malonyl-[acyl-carrier protein] → 15-methyl-3-oxo-hexa-decanoyl-ACP + acyl carrier protein + CO2  (cytosol)
   Genes: SPN034156_RS08110 and SPN034156_RS08135
   MetaNetX MNXR47566

28. 15-methyl-3-oxo-hexa-decanoyl-ACPNADP+ oxidoreductase, EC 1.1.1.100
   15-methyl-3-oxo-hexa-decanoyl-ACP + H+ + NADPH ⇌ 15-methyl-3-hydroxy-hexa-decanoyl-ACP + NADP+  (cytosol)
   Genes: SPN034156_RS08130
   MetaNetX MNXR27679

29. 15-methyl-3-hydroxy-hexa-decanoyl-ACP hydro-lyase, EC 4.2.1.59
   15-methyl-3-hydroxy-hexa-decanoyl-ACP → 15-methyl-trans-hexa-dec-2-enoyl-ACP + H2O  (cytosol)
   MetaNetX MNXR27680

30. 15mtpalm2eACP[c][e]:nad[c]P+ oxidoreductase (A-specific), EC 1.3.1.10
   15-methyl-trans-hexa-dec-2-enoyl-ACP + H+ + NADPH → 15-methyl-hexa-decanoyl-ACP + NADP+  (cytosol)
   MetaNetX MNXR27681

31. 4-methyl-3-oxo-hexanoyl-ACPmalonyl-[acyl-carrier-protein] C-acyltransferase (decarboxylating), EC 2.3.1.41
   2-methylbutanoyl-ACP,2-methylbutyryl-ACP + H+ + Malonyl-[acyl-carrier protein] → 4-methyl-3-oxo-hexanoyl-ACP + acyl carrier protein + CO2  (cytosol)
   Genes: SPN034156_RS08135 and SPN034156_RS08110
   MetaNetX MNXR47554

32. 4-methyl-3-oxo-hexanoyl-ACPNADP+ oxidoreductase, EC 1.1.1.100
   4-methyl-3-oxo-hexanoyl-ACP + H+ + NADPH ⇌ 4-methyl-3-hydroxy-hexanoyl-ACP + NADP+  (cytosol)
   Genes: SPN034156_RS08130
   MetaNetX MNXR27634

33. 4-methyl-3-hydroxy-hexanoyl-ACP hydro-lyase, EC 4.2.1.59
   4-methyl-3-hydroxy-hexanoyl-ACP → 4-methyl-trans-hex-2-enoyl-ACP + H2O  (cytosol)
   MetaNetX MNXR27635

34. 4mthex2eACP[c][e]:nad[c]P+ oxidoreductase (A-specific), EC 1.3.1.10
   4-methyl-trans-hex-2-enoyl-ACP + H+ + NADPH → 4-methyl-hexanoyl-ACP + NADP+  (cytosol)
   MetaNetX MNXR27636

35. 4-methyl-hexanoyl-ACPmalonyl-[acyl-carrier-protein] C-acyltransferase (decarboxylating), EC 2.3.1.41
   4-methyl-hexanoyl-ACP + H+ + Malonyl-[acyl-carrier protein] → 6-methyl-3-oxo-octanoyl-ACP + acyl carrier protein + CO2  (cytosol)
   Genes: SPN034156_RS08135 and SPN034156_RS08110
   MetaNetX MNXR47555

36. 6-methyl-3-oxo-octanoyl-ACPNADP+ oxidoreductase, EC 1.1.1.100
   6-methyl-3-oxo-octanoyl-ACP + H+ + NADPH ⇌ 6-methyl-3-hydroxy-octanoyl-ACP + NADP+  (cytosol)
   Genes: SPN034156_RS08130
   MetaNetX MNXR27638

37. 6-methyl-3-hydroxy-octanoyl-ACP hydro-lyase, EC 4.2.1.59
   6-methyl-3-hydroxy-octanoyl-ACP → 6-methyl-trans-oct-2-enoyl-ACP + H2O  (cytosol)
   MetaNetX MNXR27639

38. 6-methyl-trans-oct-2-enoyl-ACPNAD+ oxidoreductase (A-specific), EC 1.3.1.9
   6-methyl-trans-oct-2-enoyl-ACP + H+ + NADH → 6-methyl-octanoyl-ACP + NAD+  (cytosol)
   MetaNetX MNXR27708

39. 6-methyl-octanoyl-ACPmalonyl-[acyl-carrier-protein] C-acyltransferase (decarboxylating), EC 2.3.1.41
   6-methyl-octanoyl-ACP + H+ + Malonyl-[acyl-carrier protein] → 8-methyl-3-oxo-decanoyl-ACP + acyl carrier protein + CO2  (cytosol)
   Genes: SPN034156_RS08135 and SPN034156_RS08110
   MetaNetX MNXR47556

40. 8-methyl-3-oxo-decanoyl-ACPNADP+ oxidoreductase, EC 1.1.1.100
   8-methyl-3-oxo-decanoyl-ACP + H+ + NADPH ⇌ 8-methyl-3-hydroxy-decanoyl-ACP + NADP+  (cytosol)
   Genes: SPN034156_RS08130
   MetaNetX MNXR27642

41. 8-methyl-3-hydroxy-decanoyl-ACP hydro-lyase, EC 4.2.1.59
   8-methyl-3-hydroxy-decanoyl-ACP → 8-methyl-trans-dec-2-enoyl-ACP + H2O  (cytosol)
   MetaNetX MNXR27643

42. 8-methyl-trans-dec-2-enoyl-ACPNAD+ oxidoreductase (A-specific), EC 1.3.1.9
   8-methyl-trans-dec-2-enoyl-ACP + H+ + NADH → 8-methyl-decanoyl-ACP + NAD+  (cytosol)
   MetaNetX MNXR27709

43. 8-methyl-decanoyl-ACPmalonyl-[acyl-carrier-protein] C-acyltransferase (decarboxylating), EC 2.3.1.41
   8-methyl-decanoyl-ACP + H+ + Malonyl-[acyl-carrier protein] → 10-methyl-3-oxo-dodecanoyl-ACP + acyl carrier protein + CO2  (cytosol)
   Genes: SPN034156_RS08110 and SPN034156_RS08135
   MetaNetX MNXR47557

44. 10-methyl-3-oxo-dodecanoyl-ACPNADP+ oxidoreductase, EC 1.1.1.100
   10-methyl-3-oxo-dodecanoyl-ACP + H+ + NADPH ⇌ 10-methyl-3-hydroxy-dodecanoyl-ACP + NADP+  (cytosol)
   Genes: SPN034156_RS08130
   MetaNetX MNXR27646

45. 10-methyl-3-hydroxy-dodecanoyl-ACP hydro-lyase, EC 4.2.1.59
   10-methyl-3-hydroxy-dodecanoyl-ACP → 10-methyl-trans-dodec-2-enoyl-ACP + H2O  (cytosol)
   MetaNetX MNXR27647

46. 10mtddec2eACP[c][e]:nad[c]P+ oxidoreductase (A-specific), EC 1.3.1.10
   10-methyl-trans-dodec-2-enoyl-ACP + H+ + NADPH → 10-methyl-dodecanoyl-ACP + NADP+  (cytosol)
   MetaNetX MNXR27648

47. 10-methyl-dodecanoyl-ACPmalonyl-[acyl-carrier-protein] C-acyltransferase (decarboxylating), EC 2.3.1.41
   10-methyl-dodecanoyl-ACP + H+ + Malonyl-[acyl-carrier protein] → 12-methyl-3-oxo-tetra-decanoyl-ACP + acyl carrier protein + CO2  (cytosol)
   Genes: SPN034156_RS08135 and SPN034156_RS08110
   MetaNetX MNXR47558

48. 12-methyl-3-oxo-tetra-decanoyl-ACPNADP+ oxidoreductase, EC 1.1.1.100
   12-methyl-3-oxo-tetra-decanoyl-ACP + H+ + NADPH ⇌ 12-methyl-3-hydroxy-tetra-decanoyl-ACP + NADP+  (cytosol)
   Genes: SPN034156_RS08130
   MetaNetX MNXR27650

49. 12-methyl-3-hydroxy-tetra-decanoyl-ACP hydro-lyase, EC 4.2.1.59
   12-methyl-3-hydroxy-tetra-decanoyl-ACP → 12-methyl-trans-tetra-dec-2-enoyl-ACP + H2O  (cytosol)
   MetaNetX MNXR27651

50. 12-methyl-trans-tetra-dec-2-enoyl-ACPNAD+ oxidoreductase (A-specific), EC 1.3.1.9
   12-methyl-trans-tetra-dec-2-enoyl-ACP + H+ + NADH → 12-methyl-tetra-decanoyl-ACP + NAD+  (cytosol)
   MetaNetX MNXR27711

51. 12-methyl-tetra-decanoyl-ACPmalonyl-[acyl-carrier-protein] C-acyltransferase (decarboxylating), EC 2.3.1.41
   12-methyl-tetra-decanoyl-ACP + H+ + Malonyl-[acyl-carrier protein] → 14-methyl-3-oxo-hexa-decanoyl-ACP + acyl carrier protein + CO2  (cytosol)
   Genes: SPN034156_RS08110 and SPN034156_RS08135
   MetaNetX MNXR47559

52. 14-methyl-3-oxo-hexa-decanoyl-ACPNADP+ oxidoreductase, EC 1.1.1.100
   14-methyl-3-oxo-hexa-decanoyl-ACP + H+ + NADPH ⇌ 14-methyl-3-hydroxy-hexa-decanoyl-ACP + NADP+  (cytosol)
   Genes: SPN034156_RS08130
   MetaNetX MNXR27654

53. 14-methyl-3-hydroxy-hexa-decanoyl-ACP hydro-lyase, EC 4.2.1.59
   14-methyl-3-hydroxy-hexa-decanoyl-ACP → 14-methyl-trans-hexa-dec-2-enoyl-ACP + H2O  (cytosol)
   MetaNetX MNXR27655

54. 14mtpalm2eACP[c][e]:nad[c]P+ oxidoreductase (A-specific), EC 1.3.1.10
   14-methyl-trans-hexa-dec-2-enoyl-ACP + H+ + NADPH → 14-methyl-hexa-decanoyl-ACP + NADP+  (cytosol)
   MetaNetX MNXR27656

55. 4-methyl-pentanoyl-ACPmalonyl-[acyl-carrier-protein] C-acyltransferase (decarboxylating), EC 2.3.1.41
   4-methyl-pentanoyl-ACP + H+ + Malonyl-[acyl-carrier protein] → 6-methyl-3-oxo-heptanoyl-ACP + acyl carrier protein + CO2  (cytosol)
   Genes: SPN034156_RS08135 and SPN034156_RS08110
   MetaNetX MNXR47569

56. 6-methyl-3-oxo-heptanoyl-ACPNADP+ oxidoreductase, EC 1.1.1.100
   6-methyl-3-oxo-heptanoyl-ACP + H+ + NADPH ⇌ 6-methyl-3-hydroxy-heptanoyl-ACP + NADP+  (cytosol)
   Genes: SPN034156_RS08130
   MetaNetX MNXR27688

57. 6-methyl-heptanoyl-ACPmalonyl-[acyl-carrier-protein] C-acyltransferase (decarboxylating), EC 2.3.1.41
   6-methyl-heptanoyl-ACP + H+ + Malonyl-[acyl-carrier protein] → 8-methyl-3-oxo-nonanoyl-ACP + acyl carrier protein + CO2  (cytosol)
   Genes: SPN034156_RS08135 and SPN034156_RS08110
   MetaNetX MNXR47570

58. 8-methyl-3-oxo-nonanoyl-ACPNADP+ oxidoreductase, EC 1.1.1.100
   8-methyl-3-oxo-nonanoyl-ACP + H+ + NADPH ⇌ 8-methyl-3-hydroxy-nonanoyl-ACP + NADP+  (cytosol)
   Genes: SPN034156_RS08130
   MetaNetX MNXR27692

59. 8-methyl-nonanoyl-ACPmalonyl-[acyl-carrier-protein] C-acyltransferase (decarboxylating), EC 2.3.1.41
   8-methyl-nonanoyl-ACP + H+ + Malonyl-[acyl-carrier protein] → 10-methyl-3-oxo-undecanoyl-ACP + acyl carrier protein + CO2  (cytosol)
   Genes: SPN034156_RS08135 and SPN034156_RS08110
   MetaNetX MNXR47571

60. 10-methyl-3-oxo-undecanoyl-ACPNADP+ oxidoreductase, EC 1.1.1.100
   10-methyl-3-oxo-undecanoyl-ACP + H+ + NADPH ⇌ 10-methyl-3-hydroxy-undecanoyl-ACP + NADP+  (cytosol)
   Genes: SPN034156_RS08130
   MetaNetX MNXR27696

61. beta-ketoacyl-ACP synthase, EC 2.3.1.41
   Acetyl-ACP + H+ + Malonyl-[acyl-carrier protein] → acyl carrier protein + Acetoacetyl-ACP + CO2  (cytosol)
   Genes: SPN034156_RS08110 and SPN034156_RS08135
   MetaNetX MNXR83172

62. 3-oxoacyl-[acyl-carrier-protein] reductase (n-C4:0), EC 1.1.1.100
   Acetoacetyl-ACP + H+ + NADPH ⇌ (3R)-3-Hydroxyacyl-[acyl-carrier protein] + NADP+  (cytosol)
   Genes: SPN034156_RS08130
   MetaNetX MNXR74285

63. 3-hydroxyacyl-[acyl-carrier-protein] dehydratase (n-C4:0), EC 4.2.1.59
   (3R)-3-Hydroxyacyl-[acyl-carrier protein] → But-2-enoyl-[acyl-carrier protein] + H2O  (cytosol)
   MetaNetX MNXR71008

64. enoyl-[acyl-carrier-protein] reductase (NADH) (n-C4:0), EC 1.3.1.9
   But-2-enoyl-[acyl-carrier protein] + H+ + NADH → Butyryl-ACP (n-C4:0ACP) + NAD+  (cytosol)

65. 3-oxoacyl-[acyl-carrier-protein] synthase (n-C6:0), EC 2.3.1.41
   Butyryl-ACP (n-C4:0ACP) + H+ + Malonyl-[acyl-carrier protein] → 3-Oxohexanoyl-[acyl-carrier protein] + acyl carrier protein + CO2  (cytosol)
   Genes: SPN034156_RS08135 and SPN034156_RS08110
   MetaNetX MNXR81385

66. 3-oxoacyl-[acyl-carrier-protein] reductase (n-C6:0), EC 1.1.1.100
   3-Oxohexanoyl-[acyl-carrier protein] + H+ + NADPH ⇌ (R)-3-Hydroxyhexanoyl-[acyl-carrier protein] + NADP+  (cytosol)
   Genes: SPN034156_RS08130
   MetaNetX MNXR68190

67. 3-hydroxyacyl-[acyl-carrier-protein] dehydratase (n-C6:0), EC 4.2.1.59
   (R)-3-Hydroxyhexanoyl-[acyl-carrier protein] → H2O + trans-Hex-2-enoyl-[acyl-carrier protein]  (cytosol)
   MetaNetX MNXR68177

68. enoyl-[acyl-carrier-protein] reductase (NADH) (n-C6:0), EC 1.3.1.9
   H+ + NADH + trans-Hex-2-enoyl-[acyl-carrier protein] → Hexanoyl-ACP (n-C6:0ACP) + NAD+  (cytosol)
   MetaNetX MNXR68780

69. 3-oxoacyl-[acyl-carrier-protein] synthase (n-C8:0), EC 2.3.1.41
   H+ + Hexanoyl-ACP (n-C6:0ACP) + Malonyl-[acyl-carrier protein] → 3-Oxooctanoyl-[acyl-carrier protein] + acyl carrier protein + CO2  (cytosol)
   Genes: SPN034156_RS08110 and SPN034156_RS08135
   MetaNetX MNXR81386

70. 3-oxoacyl-[acyl-carrier-protein] reductase (n-C8:0), EC 1.1.1.100
   3-Oxooctanoyl-[acyl-carrier protein] + H+ + NADPH ⇌ (R)-3-Hydroxyoctanoyl-[acyl-carrier protein] + NADP+  (cytosol)
   Genes: SPN034156_RS08130
   MetaNetX MNXR68191

71. 3-hydroxyacyl-[acyl-carrier-protein] dehydratase (n-C8:0), EC 4.2.1.59
   (R)-3-Hydroxyoctanoyl-[acyl-carrier protein] → H2O + trans-Oct-2-enoyl-[acyl-carrier protein]  (cytosol)
   MetaNetX MNXR68178

72. enoyl-[acyl-carrier-protein] reductase (NADH) (n-C8:0), EC 1.3.1.9
   H+ + NADH + trans-Oct-2-enoyl-[acyl-carrier protein] → NAD+ + Octanoyl-ACP (n-C8:0ACP)  (cytosol)
   MetaNetX MNXR68782

73. 3-oxoacyl-[acyl-carrier-protein] synthase (n-C10:0), EC 2.3.1.41
   H+ + Malonyl-[acyl-carrier protein] + Octanoyl-ACP (n-C8:0ACP) → 3-Oxodecanoyl-[acyl-carrier protein] + acyl carrier protein + CO2  (cytosol)
   Genes: SPN034156_RS08110 and SPN034156_RS08135
   MetaNetX MNXR81380

74. 3-oxoacyl-[acyl-carrier-protein] reductase (n-C10:0), EC 1.1.1.100
   3-Oxodecanoyl-[acyl-carrier protein] + H+ + NADPH ⇌ (R)-3-Hydroxydecanoyl-[acyl-carrier protein] + NADP+  (cytosol)
   Genes: SPN034156_RS08130
   MetaNetX MNXR68183

75. 3-hydroxyacyl-[acyl-carrier-protein] dehydratase (n-C10:0), EC 4.2.1.59
   (R)-3-Hydroxydecanoyl-[acyl-carrier protein] → H2O + trans-Dec-2-enoyl-[acyl-carrier protein]  (cytosol)
   MetaNetX MNXR68167

76. enoyl-[acyl-carrier-protein] reductase (NADH) (n-C10:0), EC 1.3.1.9
   H+ + NADH + trans-Dec-2-enoyl-[acyl-carrier protein] → Decanoyl-ACP (n-C10:0ACP) + NAD+  (cytosol)
   MetaNetX MNXR68768

77. 3-oxoacyl-[acyl-carrier-protein] synthase (n-C12:0), EC 2.3.1.41
   Decanoyl-ACP (n-C10:0ACP) + H+ + Malonyl-[acyl-carrier protein] → 3-Oxododecanoyl-[acyl-carrier protein] + acyl carrier protein + CO2  (cytosol)
   Genes: SPN034156_RS08110 and SPN034156_RS08135
   MetaNetX MNXR81381

78. 3-oxoacyl-[acyl-carrier-protein] reductase (n-C12:0), EC 1.1.1.100
   3-Oxododecanoyl-[acyl-carrier protein] + H+ + NADPH ⇌ (R)-3-Hydroxydodecanoyl-[acyl-carrier protein] + NADP+  (cytosol)
   Genes: SPN034156_RS08130
   MetaNetX MNXR68184

79. 3-hydroxyacyl-[acyl-carrier-protein] dehydratase (n-C12:0), EC 4.2.1.59
   (R)-3-Hydroxydodecanoyl-[acyl-carrier protein] → H2O + trans-Dodec-2-enoyl-[acyl-carrier protein]  (cytosol)
   MetaNetX MNXR68168

80. enoyl-[acyl-carrier-protein] reductase (NADH) (n-C12:0), EC 1.3.1.9
   H+ + NADH + trans-Dodec-2-enoyl-[acyl-carrier protein] → Dodecanoyl-ACP (n-C12:0ACP) + NAD+  (cytosol)
   MetaNetX MNXR68770

81. 3-oxoacyl-[acyl-carrier-protein] synthase (n-C14:0), EC 2.3.1.41
   Dodecanoyl-ACP (n-C12:0ACP) + H+ + Malonyl-[acyl-carrier protein] → 3-Oxotetradecanoyl-[acyl-carrier protein] + acyl carrier protein + CO2  (cytosol)
   Genes: SPN034156_RS08135 and SPN034156_RS08110
   MetaNetX MNXR81382

82. 3-oxoacyl-[acyl-carrier-protein] reductase (n-C14:0), EC 1.1.1.100
   3-Oxotetradecanoyl-[acyl-carrier protein] + H+ + NADPH ⇌ (R)-3-Hydroxytetradecanoyl-[acyl-carrier protein] + NADP+  (cytosol)
   Genes: SPN034156_RS08130
   MetaNetX MNXR68185

83. 3-hydroxyacyl-[acyl-carrier-protein] dehydratase (n-C14:0), EC 4.2.1.59
   (R)-3-Hydroxytetradecanoyl-[acyl-carrier protein] → H2O + trans-Tetradec-2-enoyl-[acyl-carrier protein]  (cytosol)
   MetaNetX MNXR68170

84. enoyl-[acyl-carrier-protein] reductase (NADH) (n-C14:0), EC 1.3.1.9
   H+ + NADH + trans-Tetradec-2-enoyl-[acyl-carrier protein] → Myristoyl-ACP (n-C14:0ACP) + NAD+  (cytosol)
   MetaNetX MNXR68773

85. 3-oxoacyl-[acyl-carrier-protein] synthase (n-C16:0), EC 2.3.1.41
   H+ + Malonyl-[acyl-carrier protein] + Myristoyl-ACP (n-C14:0ACP) → 3-Oxohexadecanoyl-[acyl-carrier protein] + acyl carrier protein + CO2  (cytosol)
   Genes: SPN034156_RS08135 and SPN034156_RS08110
   MetaNetX MNXR81383

86. 3-oxoacyl-[acyl-carrier-protein] reductase (n-C16:0), EC 1.1.1.100
   3-Oxohexadecanoyl-[acyl-carrier protein] + H+ + NADPH ⇌ R-3-hydroxypalmitoyl-[acyl-carrier protein] + NADP+  (cytosol)
   Genes: SPN034156_RS08130
   MetaNetX MNXR68186

87. 3-hydroxyacyl-[acyl-carrier-protein] dehydratase (n-C16:0), EC 4.2.1.59
   R-3-hydroxypalmitoyl-[acyl-carrier protein] → H2O + trans-Hexadec-2-enoyl-[acyl-carrier protein]  (cytosol)
   MetaNetX MNXR68172

88. enoyl-[acyl-carrier-protein] reductase (NADH) (n-C16:0), EC 1.3.1.9
   H+ + NADH + trans-Hexadec-2-enoyl-[acyl-carrier protein] → NAD+ + Palmitoyl-ACP (n-C16:0ACP)  (cytosol)
   MetaNetX MNXR74372

89. 3-oxoacyl-[acyl-carrier-protein] synthase (n-C18:0), EC 2.3.1.41
   H+ + Malonyl-[acyl-carrier protein] + Palmitoyl-ACP (n-C16:0ACP) → 3-Oxooctadecanoyl-[acyl-carrier protein] + acyl carrier protein + CO2  (cytosol)
   Genes: SPN034156_RS08110 and SPN034156_RS08135
   MetaNetX MNXR79893

90. 3-oxoacyl-[acyl-carrier-protein] reductase (n-C18:0), EC 1.1.1.100
   3-Oxooctadecanoyl-[acyl-carrier protein] + H+ + NADPH ⇌ (R)-3-Hydroxyoctadecanoyl-[acyl-carrier protein] + NADP+  (cytosol)
   Genes: SPN034156_RS08130
   MetaNetX MNXR27735

91. 3-hydroxyacyl-[acyl-carrier-protein] dehydratase (n-C18:0), EC 4.2.1.59
   (R)-3-Hydroxyoctadecanoyl-[acyl-carrier protein] → H2O + trans-octadec-2-enoyl-[acyl-carrier protein]  (cytosol)
   MetaNetX MNXR27736

92. enoyl-[acyl-carrier-protein] reductase (NADH) (n-C18:0), EC 1.3.1.9
   H+ + NADH + trans-octadec-2-enoyl-[acyl-carrier protein] → NAD+ + Octadecanoyl-ACP (n-C18:0ACP)  (cytosol)
   MetaNetX MNXR27738

Genes: SPN034156_RS08130, SPN034156_RS08110, SPN034156_RS08135

Subsystem: Fatty acid synthesis